EMBL GEMs Trueperella pyogenes 331 TPYO: Polyprenyl Metabolism
Organism: Trueperella pyogenes 331 TPYO
5 reactions and 2 genes.
The model file names no subsystems; reactions are grouped by the subsystem or pathway that their identifiers have in BiGG, VMH, KEGG or MetaCyc, so a group may be only a fragment of its pathway.

1. DCPDPS
   Farnesyl diphosphate + 7 Isopentenyl diphosphate → 7 Diphosphate + (E,E,E,E,E,E,E,Z,Z) Decaprenyl diphosphate  (cytosol)

2. UDPDPS2
   Isopentenyl diphosphate + (E,E,E,E,E,E,E,Z,Z) Decaprenyl diphosphate → Diphosphate + Undecaprenyl diphosphate  (cytosol)
   Genes: WP_048714202.1

3. Decaprenyl synthase, EC 2.5.1.91
   Farnesyl diphosphate + 7 Isopentenyl diphosphate → 7 Diphosphate + All trans Decaprenyl diphosphate  (cytosol)

4. Undecaprenyl-diphosphate synthase
   Isopentenyl diphosphate + All trans Decaprenyl diphosphate → Diphosphate + Undecaprenyl diphosphate  (cytosol)
   Genes: WP_048714202.1

5. 2C-methyl-D-erythritol 2,4 cyclodiphosphate dehydratase
   2-C-methyl-D-erythritol 2,4-cyclodiphosphate + H+ → 1-hydroxy-2-methyl-2-(E)-butenyl 4-diphosphate + H2O  (cytosol)
   Genes: WP_048711569.1

Genes: WP_048711569.1, WP_048714202.1